One subsystem of Skeletal Muscle ['T3(81437)'] (ACabbia/tissueModels-distance), a genome-scale metabolic model of an organism or community that the file does not name: 17 reactions and 12 genes.
The model file names no subsystems; reactions are grouped by the subsystem or pathway that their identifiers have in BiGG, VMH, KEGG or MetaCyc, so a group may be only a fragment of its pathway.

1. 3-sulfino-alanine transaminase (irreversible), EC 2.6.1.1
   3-sulfino-L-alanine(1-) + 2-oxoglutarate(2-) + H+ → 3-sulfinylpyruvic acid + L-glutamate(1-)  (cytoplasm)
   Genes: HGNC:4432

2. 3-sulfinopyruvate hydrolase (spotaneous reaction), EC 3.13.1
   3-sulfinylpyruvic acid + H2O → H+ + pyruvate + hydrogensulfite  (cytoplasm)

3. 3-Mercaptopyruvate:cyanide sulfurtransferase Cysteine metabolism EC:2.8.1.2
   H+ + 3-mercaptopyruvate + hydrogensulfite → hydroxidodioxidosulfidosulfate(1-) + pyruvate  (cytoplasm)
   Genes: HGNC:12388 or HGNC:7223

4. sulfite oxidase, EC 1.8.2.1
   2 ferricytochrome c [mitochondrion] + H2O [cytoplasm] + hydrogensulfite [cytoplasm] → 2 ferrocytochrome c [mitochondrion] + 2 H+ [cytoplasm] + sulfate [cytoplasm]
   Genes: HGNC:11460

5. cysteine transaminase, EC 2.6.1.1, 2.6.1.3
   2-oxoglutarate(2-) + L-cysteine ⇌ L-glutamate(1-) + 3-mercaptopyruvate  (cytoplasm)
   Genes: HGNC:4432

6. L-Cysteate:2-oxoglutarate aminotransferase, EC 2.6.1.1
   L-cysteate(1-) + 2-oxoglutarate(2-) ⇌ 3-sulfonatopyruvate(2-) + L-glutamate(1-)  (cytoplasm)
   Genes: HGNC:4432

7. L-sulfolactate dehydrogenase (NAD+), EC 1.1.1.310
   NAD(1-) + (S)-3-sulfonatolactate(2-) ⇌ 3-sulfonatopyruvate(2-) + H+ + NADH(2-)  (cytoplasm)
   Genes: HGNC:17836 or HGNC:6970

8. 3-mercaptopyruvate sulfurtransferase, EC 2.8.1.2
   hydrogen cyanide + 3-mercaptopyruvate → H+ + pyruvate + thiocyanate  (cytoplasm)
   Genes: HGNC:7223

9. 3-sulfino-alanine transaminase (irreversible), mitochondrial, EC 2.6.1.1
   3-sulfino-L-alanine(1-) + 2-oxoglutarate(2-) + H+ → 3-sulfinylpyruvic acid + L-glutamate(1-)  (mitochondrion)
   Genes: HGNC:4433

10. 3-sulfinopyruvate hydrolase (spotaneous reaction), mitochondrial, EC 3.13.1
   3-sulfinylpyruvic acid + H2O → H+ + pyruvate + hydrogensulfite  (mitochondrion)

11. cysteine transaminase (mitochondrial), EC 2.6.1.1, 2.6.1.3
   2-oxoglutarate(2-) + L-cysteine ⇌ L-glutamate(1-) + 3-mercaptopyruvate  (mitochondrion)
   Genes: HGNC:4433

12. L-Cysteate:2-oxoglutarate aminotransferase, mitochondrial, EC 2.6.1.1
   L-cysteate(1-) + 2-oxoglutarate(2-) ⇌ 3-sulfonatopyruvate(2-) + L-glutamate(1-)  (mitochondrion)
   Genes: HGNC:4433

13. L-sulfolactate dehydrogenase (NAD+), mitochondrial, EC 1.1.1.310
   NAD(1-) + (S)-3-sulfonatolactate(2-) ⇌ 3-sulfonatopyruvate(2-) + H+ + NADH(2-)  (mitochondrion)
   Genes: HGNC:6971

14. adenylyl-sulfate kinase, EC 2.7.1.25
   5'-adenylyl sulfate(2-) + ATP(4-) → ADP(3-) + H+ + 3'-phosphonato-5'-adenylyl sulfate(4-)  (cytoplasm)
   Genes: HGNC:8603 or HGNC:8604

15. alanyl aminopeptidase (cys-gly), EC 3.4.11.1, 3.4.11.2, 3.4.11.23
   L-cysteinylglycine + H2O → L-cysteine + glycine  (cytoplasm)
   Genes: HGNC:500

16. 3,5-bisphosphate nucleotidase, EC 3.1.3.7, 3.1.3.97
   H2O + adenosine 3',5'-bismonophosphate(4-) → AMP(2-) + phosphate  (cytoplasm)
   Genes: HGNC:1096

17. L-sulfolactate transport (cytosol to extracellular)
   (S)-3-sulfonatolactate(2-) [cytoplasm] → (S)-3-sulfonatolactate(2-) [extracellular space]

Genes: HGNC:4432, HGNC:4433, HGNC:8603, HGNC:8604, HGNC:500, HGNC:1096, HGNC:7223, HGNC:17836, HGNC:6970, HGNC:6971, HGNC:12388, HGNC:11460

Subsystem: Cysteine Metabolism